Alanine, aspartate and glutamate metabolism in an organism or community that the file does not name
Subsystem of Model Exported from COBRA Toolbox (emilpaulitz/PCM), a genome-scale metabolic model of an organism or community that the file does not name. It holds 20 reactions and 38 genes.

1. N6-(1,2-dicarboxyethyl)AMP AMP-lyase (fumarate-forming), EC 4.3.2.2
   adenylo-succinate → Adenosine 5-monophosphate + Fumarate  (chloroplast)
   Genes: ATTaz_0_1G40910 or ATTaz_0_4G25850

2. 2-(Nomega-L-arginino)succinate arginine-lyase (fumarate-forming), EC 4.3.2.1
   N-(L-Arginino)succinate ⇌ L-Arginine + 2 H+, proton + Fumarate  (chloroplast)
   Genes: ATTaz_0_5G19230

3. L-glutamate:NAD+ oxidoreductase (transaminating), EC 1.4.1.14
   NADH + alpha-Ketoglutarate, 2-Oxoglutarate + Glutamine + H+, proton → NAD+ + 2 Glutamate  (chloroplast)
   Genes: ATTaz_0_5G52130

4. L-Aspartate:2-oxoglutarate aminotransferase, EC 2.6.1.1
   alpha-Ketoglutarate, 2-Oxoglutarate + Aspartate ⇌ Glutamate + Oxaloacetate  (chloroplast)
   Genes: ATTaz_0_2G22020 or ATTaz_0_4G39050

5. 5-phosphoribosylamine:diphosphate phospho-alpha-D-ribosyltransferase (glutamate-amidating), EC 2.4.2.14
   Diphosphate, Pyrophosphate + Glutamate + 5-phospho-beta-D-ribosylaminium ⇌ H2O, water + Glutamine + 5-Phosphoribosyl 1-pyrophosphate  (chloroplast)
   Genes: ATTaz_0_2G16740 or ATTaz_0_4G41920 or ATTaz_0_4G45870

6. L-glutamine amidohydrolase, EC 1.4.7.1, 2.6.1.85, 6.3.4.2, 6.3.5.5
   H2O, water + Glutamine → Ammonia + Glutamate  (chloroplast)
   Genes: ATTaz_0_2G28120 or ATTaz_0_2G40130 or ATTaz_0_5G13060 or ATTaz_0_5G52130

7. L-glutamate:NADP+ oxidoreductase (deaminating), EC 1.4.1.13, 1.4.1.3, 1.4.1.4
   H2O, water + NADP+ + Glutamate ⇌ NADPH + Ammonia + alpha-Ketoglutarate, 2-Oxoglutarate + H+, proton  (chloroplast)
   Genes: P28998
   Note: Imported from aragem model, gpr from Uniprot

8. L-glutamate:NADP+ oxidoreductase (transaminating), EC 1.4.1.13
   NADPH + alpha-Ketoglutarate, 2-Oxoglutarate + Glutamine + H+, proton → NADP+ + 2 Glutamate  (chloroplast)
   Genes: ATTaz_0_5G52130

9. L-glutamate:NAD+ oxidoreductase (deaminating), EC 1.4.1.14, 1.4.1.2, 1.4.1.3
   H2O, water + NAD+ + Glutamate ⇌ NADH + Ammonia + alpha-Ketoglutarate, 2-Oxoglutarate + H+, proton  (chloroplast)
   Genes: At5g53460
   Note: Imported from aragem model, gpr from Uniprot

10. 4-aminobutanoate:2-oxoglutarate aminotransferase, EC 2.6.1.19
   alpha-Ketoglutarate, 2-Oxoglutarate + H+, proton + 4-Aminobutanoate ⇌ Glutamate + Succinate semialdehyde  (chloroplast)
   Genes: Potri.016G018500 or Potri.006G020900
   Note: Evidence and GPR from Uniprot or BRENDA

11. L-glutamate 1-carboxy-lyase (4-aminobutanoate-forming), EC 4.1.1.15
   Glutamate + H+, proton → CO2, carbon dioxide + 4-Aminobutanoate  (chloroplast)
   Genes: Potri.T059300 or Potri.010G100500 or Potri.T059200 or Potri.008G141100 or Potri.004G075300 or Potri.004G075200 or Potri.012G039000
   Note: Evidence and GPR from Uniprot or BRENDA

12. carbon-dioxide:ammonia ligase (ADP-forming,carbamate-phosphorylating), EC 6.3.4.16
   H2O, water + 2 Adenosine 5-triphosphate + CO2, carbon dioxide + Ammonia → 2 Adenosine 5-diphosphate + Orthophosphate + 3 H+, proton + Carbamoyl phosphate  (chloroplast)
   Genes: At1g29900
   Note: Imported from aragem model, gpr from Uniprot

13. succinate-semialdehyde:NAD+ oxidoreductase, EC 1.2.1.16, 1.2.1.24
   H2O, water + NAD+ + Succinate semialdehyde → NADH + H+, proton + Succinate  (chloroplast)
   Genes: Potri.016G102000 or Potri.010G174000 or Potri.008G081900
   Note: Evidence and GPR from Uniprot or BRENDA

14. L-Aspartic acid:oxygen oxidoreductase (deaminating), EC 1.4.3.16
   H2O, water + O2, oxygen + Aspartate → Ammonia + Hydrogen peroxide + Oxaloacetate  (chloroplast)
   Genes: ATTaz_0_5G22620

15. Asp aminotransferase, EC 2.6.1.12
   Oxaloacetate + L-Alanine ⇌ Pyruvate + Aspartate  (chloroplast)
   Genes: ATTaz_0_2G22020 or ATTaz_0_4G39050

16. L-Citrulline:L-aspartate ligase (AMP-forming), EC 6.3.4.5
   Adenosine 5-triphosphate + Aspartate + L-Citrulline → Diphosphate, Pyrophosphate + Adenosine 5-monophosphate + N-(L-Arginino)succinate  (chloroplast)
   Genes: ATTaz_0_4G31920

17. L-aspartate:L-glutamine amido-ligase (AMP-forming), EC 6.3.5.4
   H2O, water + Adenosine 5-triphosphate + Aspartate + Glutamine → Diphosphate, Pyrophosphate + Adenosine 5-monophosphate + Glutamate + H+, proton + L-Asparagine  (chloroplast)

18. L-asparagine amidohydrolase, EC 3.5.1.1, 3.5.1.38, 3.5.5.4
   H2O, water + L-Asparagine → Ammonia + Aspartate  (chloroplast)
   Genes: Potri.004G199600 or Potri.006G207700 or Potri.009G161001 or Potri.016G074200 or Potri.002G122900 or Potri.014G080600 or Potri.012G063400 or Potri.014G022900
   Note: Evidence and GPR from Uniprot or BRENDA

19. 2-oxoglutaramate amidohydrolase, EC 3.5.1.111, 3.5.1.3
   H2O, water + 2-Oxoglutaramate → Ammonia + alpha-Ketoglutarate, 2-Oxoglutarate + H+, proton  (chloroplast)
   Genes: At5g12040
   Note: Imported from aragem model, gpr from Uniprot

20. 2-oxosuccinamate amidohydrolase, EC 3.5.1.3
   H2O, water + 2-Oxosuccinamate → Ammonia + Oxaloacetate + H+, proton  (chloroplast)
   Genes: At5g12040
   Note: Imported from aragem model, gpr from Uniprot

Genes: ATTaz_0_5G52130, ATTaz_0_2G28120, ATTaz_0_2G40130, ATTaz_0_5G13060, ATTaz_0_2G22020, ATTaz_0_4G39050, ATTaz_0_5G22620, ATTaz_0_2G16740, ATTaz_0_4G41920, ATTaz_0_4G45870, ATTaz_0_1G40910, ATTaz_0_4G25850, ATTaz_0_5G19230, ATTaz_0_4G31920, At1g29900, P28998, At5g12040, At5g53460, Potri.004G199600, Potri.006G207700, Potri.009G161001, Potri.016G074200, Potri.002G122900, Potri.014G080600, Potri.012G063400, Potri.014G022900, Potri.016G102000, Potri.010G174000, Potri.008G081900, Potri.016G018500, Potri.006G020900, Potri.T059300, Potri.010G100500, Potri.T059200, Potri.008G141100, Potri.004G075300, Potri.004G075200, Potri.012G039000